O-Antigen nucleotide sugar biosynthesis - Yersinia pestis Angola
KEGG pathway ypg00541
Organism: Yersinia pestis Angola (Prokaryotes > Bacteria > Enterobacteria > Yersinia)
Genes are placed on KEGG's reference pathway by orthology. The organism may not use every step.
Class: Metabolism > Glycan biosynthesis and metabolism

## dTDP-D-Fuc4NAc biosynthesis, Glc-1P => dTDP-D-Fuc4NAc (module M01025, complete in this genome)
1. D-Glucose 1-phosphate => dTDP-glucose. dTTP + D-Glucose 1-phosphate <=> Diphosphate + dTDP-glucose (R02328, EC 2.7.7.24). Catalysed by glucose-1-phosphate thymidylyltransferase: rfbA (YpAngola_A0517).
2. dTDP-glucose => dTDP-4-oxo-6-deoxy-D-glucose. dTDP-glucose <=> dTDP-4-oxo-6-deoxy-D-glucose + H2O (R06513, EC 4.2.1.46). Catalysed by dTDP-glucose 4,6-dehydratase: rfbB (YpAngola_A0516).
3. dTDP-4-oxo-6-deoxy-D-glucose => dTDP-4-amino-4,6-dideoxy-D-galactose. dTDP-4-amino-4,6-dideoxy-D-galactose + 2-Oxoglutarate <=> dTDP-4-oxo-6-deoxy-D-glucose + L-Glutamate (R04438, EC 2.6.1.59). Catalysed by dTDP-4-amino-4,6-dideoxygalactose transaminase: YpAngola_A0519.
4. dTDP-4-amino-4,6-dideoxy-D-galactose => dTDP-4-acetamido-4,6-dideoxy-alpha-D-galactose. Acetyl-CoA + dTDP-4-amino-4,6-dideoxy-D-galactose <=> CoA + dTDP-4-acetamido-4,6-dideoxy-alpha-D-galactose (R10142, EC 2.3.1.210). Catalysed by dTDP-4-amino-4,6-dideoxy-D-galactose acyltransferase: wecD (YpAngola_A0518).

## UDP-ManNAcA biosynthesis, UDP-GlcNAc => UDP-ManNAcA (module M01014, complete in this genome)
1. UDP-N-acetyl-alpha-D-glucosamine <=> UDP-N-acetyl-D-mannosamine (R00420, EC 5.1.3.14). Catalysed by UDP-N-acetylglucosamine 2-epimerase (non-hydrolysing): YpAngola_A0514.
2. UDP-N-acetyl-D-mannosamine => UDP-N-acetyl-D-mannosaminouronate. UDP-N-acetyl-D-mannosamine + 2 NAD+ + H2O <=> UDP-N-acetyl-D-mannosaminouronate + 2 NADH + 2 H+ (R03317, EC 1.1.1.336). Catalysed by UDP-N-acetyl-D-mannosaminuronic acid dehydrogenase: YpAngola_A0515.

## Further reactions
- UDP-glucose => UDP-glucuronate. UDP-glucose + H2O + 2 NAD+ <=> UDP-glucuronate + 2 NADH + 2 H+ (R00286, EC 1.1.1.22). Catalysed by UDPglucose 6-dehydrogenase: YpAngola_A2330.
- D-Glucose 1-phosphate <=> CDP-glucose. CTP + D-Glucose 1-phosphate <=> Diphosphate + CDP-glucose (R00956, EC 2.7.7.33). Catalysed by glucose-1-phosphate cytidylyltransferase: ddhA (YpAngola_A2897).
- CDP-4-dehydro-6-deoxy-D-glucose => CDP-4-dehydro-3,6-dideoxy-D-glucose. CDP-4-dehydro-3,6-dideoxy-D-glucose + NAD+ + H2O <=> CDP-4-dehydro-6-deoxy-D-glucose + NADH + H+ (R03391, EC 1.17.1.1). Catalysed by CDP-4-dehydro-6-deoxyglucose reductase, E3: ddhD (YpAngola_A2896).
- CDP-4-dehydro-6-deoxy-D-glucose => CDP-4-dehydro-3,6-dideoxy-D-glucose. CDP-4-dehydro-3,6-dideoxy-D-glucose + NADP+ + H2O <=> CDP-4-dehydro-6-deoxy-D-glucose + NADPH + H+ (R03392, EC 1.17.1.1). Catalysed by CDP-4-dehydro-6-deoxyglucose reductase, E3: ddhD.
- CDP-4-dehydro-3,6-dideoxy-D-glucose => CDP-3,6-dideoxy-D-glucose. CDP-3,6-dideoxy-D-glucose + NADP+ <=> CDP-4-dehydro-3,6-dideoxy-D-glucose + NADPH + H+ (R04265, EC 1.1.1.342). Catalysed by CDP-paratose synthetase: prt (YpAngola_A2900).
- GDP-4-dehydro-6-deoxy-D-mannose => GDP-L-fucose. GDP-L-fucose + NADP+ <=> GDP-4-dehydro-6-deoxy-D-mannose + NADPH + H+ (R05692, EC 1.1.1.271). Catalysed by GDP-L-fucose synthase: fcl (YpAngola_A1253).
- D-Mannose 1-phosphate <=> GDP-mannose. GTP + D-Mannose 1-phosphate <=> Diphosphate + GDP-mannose (R00885, EC 2.7.7.13). Catalysed by mannose-1-phosphate guanylyltransferase: manC (YpAngola_A1254).
- D-Glucose 1-phosphate <=> UDP-glucose. UTP + D-Glucose 1-phosphate <=> Diphosphate + UDP-glucose (R00289, EC 2.7.7.9). Catalysed by UTP--glucose-1-phosphate uridylyltransferase: YpAngola_A3178, galU (YpAngola_A3179).
- N-Acetyl-alpha-D-glucosamine 1-phosphate => UDP-N-acetyl-alpha-D-glucosamine. UTP + N-Acetyl-alpha-D-glucosamine 1-phosphate <=> Diphosphate + UDP-N-acetyl-alpha-D-glucosamine (R00416, EC 2.7.7.23). Catalysed by bifunctional UDP-N-acetylglucosamine pyrophosphorylase / glucosamine-1-phosphate N-acetyltransferase: glmU (YpAngola_A4200).

## Other genes on the map
- galE (YpAngola_A1413): UDP-glucose 4-epimerase [K01784; EC 5.1.3.2]
- manA (YpAngola_A2269): mannose-6-phosphate isomerase, class I [K01809; EC 5.3.1.8]
- manB1 (YpAngola_A1256): phosphomannomutase [K01840; EC 5.4.2.8]
- manB2 (YpAngola_A1738): phosphomannomutase [K01840; EC 5.4.2.8]

## Modules complete in this genome
- CMP-KDO biosynthesis, ribulose-5P => CMP-KDO (M00063)
- ADP-LDmanHep biosynthesis, sedoheptulose-7P => ADP-LDmanHep (M00064)
- Und-P-alpha-L-Ara4N biosynthesis, UDP-Glc => UDP-L-Ara4FN => Und-P-alpha-L-Ara4N (M00761)
- UDP-ManNAcA biosynthesis, UDP-GlcNAc => UDP-ManNAcA (M01014)
- dTDP-D-Fuc4NAc biosynthesis, Glc-1P => dTDP-D-Fuc4NAc (M01025)
